blankName (saracardoso/Metabolic_Models): Starch and sucrose metabolism
Organism: Homo sapiens
38 reactions and 31 genes.

1. MAR04122, EC 1.1.1.22
   H2O + 2 NAD+ + UDP-glucose => 3 H+ + 2 NADH + UDP-glucuronate  (cytosol)
   Genes: UGDH
   Evidence: PMID 9737970, 9850599

2. MAR04837, EC 3.2.1.28
   H2O + trehalose => 2 glucose  (extracellular)
   Genes: TREH or PGGHG
   Evidence: PMID 5125320, 8222277, 8773341, 9427547 Closed in the default model.

3. MAR09727, EC 2.4.1.11
   UDP-glucose => H+ + UDP + glycogen  (cytosol)
   Genes: GYS1 or GYS2 or PPP1R3C or PPP1R3B Closed in the default model.

4. MAR08568, EC 3.2.1.1
   H2O + maltodecaose => fructose + maltononaose  (cytosol)
   Genes: LYZL1 or AMY1B or AMY1C or AMY1A or AMY2B or AMY2A Closed in the default model.

5. MAR08570, EC 3.2.1.1
   2 H2O + maltononaose => 2 fructose + maltoheptaose  (cytosol)
   Genes: LYZL1 or AMY1B or AMY1C or AMY1A or AMY2B or AMY2A Closed in the default model.

6. MAR08572, EC 3.2.1.1
   H2O + maltoheptaose => fructose + maltohexaose  (cytosol)
   Genes: LYZL1 or AMY1B or AMY1C or AMY1A or AMY2B or AMY2A Closed in the default model.

7. MAR08574, EC 3.2.1.1
   H2O + maltohexaose => fructose + maltopentaose  (cytosol)
   Genes: LYZL1 or AMY1B or AMY1C or AMY1A or AMY2B or AMY2A Closed in the default model.

8. MAR08576, EC 3.2.1.1
   H2O + maltopentaose => fructose + maltotetraose  (cytosol)
   Genes: LYZL1 or AMY1B or AMY1C or AMY1A or AMY2B or AMY2A Closed in the default model.

9. MAR08578, EC 3.2.1.1
   H2O + maltotetraose => fructose + maltotriose  (cytosol)
   Genes: LYZL1 or AMY1B or AMY1C or AMY1A or AMY2B or AMY2A

10. MAR08591, EC 3.2.1.20
   H2O + maltotriose => glucose + maltose  (cytosol)
   Genes: GANC or MGAM

11. MAR08582, EC 3.2.1.1
   H2O + maltose => 2 fructose  (cytosol)
   Genes: LYZL1 or AMY1B or AMY1C or AMY1A or AMY2B or AMY2A Closed in the default model.

12. MAR08587, EC 3.2.1.20
   H2O + maltose => 2 glucose  (cytosol)
   Genes: GANC or MGAM Closed in the default model.

13. MAR08580, EC 3.2.1.1
   H2O + maltotriose => fructose + maltose  (cytosol)
   Genes: LYZL1 or AMY1B or AMY1C or AMY1A or AMY2B or AMY2A Closed in the default model.

14. MAR08569, EC 3.2.1.1
   H2O + maltodecaose => glucose + maltononaose  (extracellular)
   Genes: LYZL1 or AMY1B or AMY1C or AMY1A or AMY2B or AMY2A Closed in the default model.

15. MAR08571, EC 3.2.1.1
   2 H2O + maltononaose => 2 glucose + maltoheptaose  (extracellular)
   Genes: LYZL1 or AMY1B or AMY1C or AMY1A or AMY2B or AMY2A Closed in the default model.

16. MAR08573, EC 3.2.1.1
   H2O + maltoheptaose => glucose + maltohexaose  (extracellular)
   Genes: LYZL1 or AMY1B or AMY1C or AMY1A or AMY2B or AMY2A Closed in the default model.

17. MAR08575, EC 3.2.1.1
   H2O + maltohexaose => glucose + maltopentaose  (extracellular)
   Genes: LYZL1 or AMY1B or AMY1C or AMY1A or AMY2B or AMY2A Closed in the default model.

18. MAR08577, EC 3.2.1.1
   H2O + maltopentaose => glucose + maltotetraose  (extracellular)
   Genes: LYZL1 or AMY1B or AMY1C or AMY1A or AMY2B or AMY2A Closed in the default model.

19. MAR08579, EC 3.2.1.1
   H2O + maltotetraose => glucose + maltotriose  (extracellular)
   Genes: LYZL1 or AMY1B or AMY1C or AMY1A or AMY2B or AMY2A Closed in the default model.

20. MAR08581, EC 3.2.1.1
   H2O + maltotriose => glucose + maltose  (extracellular)
   Genes: LYZL1 or AMY1B or AMY1C or AMY1A or AMY2B or AMY2A Closed in the default model.

21. MAR03989, EC 3.2.1.20
   H2O + maltose => 2 glucose  (extracellular)
   Genes: CAPN3 or GAA or GANC or MGAM
   Evidence: PMID 1885588, 2141837, 3128290, 6362728, 7358666 Closed in the default model.

22. MAR08592, EC 3.2.1.20
   H2O + maltotriose => glucose + maltose  (lysosome)
   Genes: GAA

23. MAR08589, EC 3.2.1.20
   H2O + maltose => 2 glucose  (lysosome)
   Genes: GAA

24. MAR08583, EC 3.2.1.3
   8 H2O + starch structure 1 => 8 glucose + starch structure 2  (extracellular)
   Genes: MGAM Closed in the default model.

25. MAR08584, EC 3.2.1.10
   H2O + starch structure 2 => glucose + maltose  (extracellular)
   Genes: SI Closed in the default model.

26. Alpha-Amylase, Extracellular (Glygn2 -> Glygn4) (MAR00072), EC 3.2.1.1
   8 H2O + glycogenin G4G7 => 8 glucose + Glycogen, Structure 4 (Glycogenin-1,6-{2[1,4-Glc], [1,4-Glc]})  (extracellular)
   Genes: (SLC7A9 and SLC3A1) or SLC3A2 or AMY1B or AMY1C or AMY1A or AMY2B or AMY2A Closed in the default model.

27. Oligo-1, 6-Glucosidase (Glygn4 -> Glygn5), Extracellular (MAR01560), EC 3.2.1.10
   H2O + Glycogen, Structure 4 (Glycogenin-1,6-{2[1,4-Glc], [1,4-Glc]}) => glucose + Glycogen, Structure 5 (Glycogenin-2[1,4-Glc])  (extracellular)
   Genes: SI Closed in the default model.

28. Alpha, Alpha-Trehalase (MAR01812), EC 3.2.1.28
   H2O + trehalose => 2 glucose  (cytosol)
   Genes: TREH or PGGHG Closed in the default model.

29. UDPglucose Pyrophosphohydrolase (MAR02021), EC 3.6.1.45
   H2O + UDP-glucose => 2 H+ + UMP + glucose-1-phosphate  (extracellular)
   Genes: ENPP3 or ENPP1
   Evidence: PMID 11579996, 11946484, 12429023, 12846830, 1315502, 2822037, 2848456, 3001038, 4403504, 7532398, 7860751, 8001561

30. MAR05395, EC 2.4.1.186
   glycogenin + 8 UDP-glucose => glycogenin G8 + 8 H+ + 8 UDP  (cytosol)
   Genes: GYG2 or GYG1
   Evidence: PMID 12133002, 4475632, 5810070

31. MAR05396, EC 2.4.1.11
   glycogenin G8 + 3 UDP-glucose => glycogenin G11 + 3 H+ + 3 UDP  (cytosol)
   Genes: GYG2 or GYS1 or GYS2 or GYG1
   Evidence: PMID 12133002, 4475632, 5810070

32. MAR05397, EC 2.4.1.18
   glycogenin G11 => glycogenin G4G7  (cytosol)
   Genes: GBE1
   Evidence: PMID 12133002, 4475632, 5810070

33. MAR05398, EC 2.4.1.1
   glycogenin G4G7 + 3 Pi => 3 glucose-1-phosphate + glycogenin G4G4  (cytosol)
   Genes: PYGM or PYGL or PYGB
   Evidence: PMID 12133002, 4475632, 5810070

34. MAR08585, EC 2.7.1.106
   1,3-bisphospho-D-glycerate + glucose-1-phosphate => 3-phospho-D-glycerate + glucose-1,6-bisphosphate  (cytosol)
   Genes: PGM2L1

35. MAR05399, EC 2.4.1.25
   glycogenin G4G4 => glycogenin G7G1  (cytosol)
   Genes: AGL
   Evidence: PMID 12133002, 4475632, 5810070 Closed in the default model.

36. MAR05400, EC 3.2.1.33
   glycogenin G7G1 + H2O => glucose + glycogenin G7  (cytosol)
   Genes: AGL
   Evidence: PMID 12133002, 4475632, 5810070 Closed in the default model.

37. MAR05401, EC 2.4.1.1
   glycogenin G7 + 7 Pi => 7 glucose-1-phosphate + glycogenin  (cytosol)
   Genes: PYGM or PYGL or PYGB
   Evidence: PMID 12133002, 4475632, 5810070

38. Glycogen Debranching Enzyme (MAR01380), EC 3.2.1.33
   glycogenin G4G4 + H2O => glucose + glycogenin G7  (cytosol)
   Genes: AGL
   Evidence: PMID 1374391